Bile acid recycling in Homo sapiens
Subsystem of blankName (saracardoso/Metabolic_Models), a genome-scale metabolic model of Homo sapiens. It holds 33 reactions and 16 genes.

1. MAR01847, EC 3.1.6.2
   H2O + sulfoglycolithocholate -> glycolithocholate + H+ + sulfate  (cytosol)
   Genes: STS
   Evidence: PMID 1606923, 10049998

2. MAR01848, EC 6.2.1.7
   AMP + choloyl-CoA + PPi <-> ATP + cholate + CoA  (endoplasmic reticulum)
   Genes: SLC27A5 or SLC27A2
   Evidence: PMID 10749848, 10884298, 438652

3. MAR01875
   cholate [extracellular] + GSH [cytosol] + HCO3- [cytosol] <-> cholate [cytosol] + GSH [extracellular] + HCO3- [extracellular]
   Genes: SLC7A9 or SLCO1A2 or SLCO1B3
   Evidence: PMID 11076394, 11076396, 14579113

4. MAR01880
   cholate [extracellular] + glutathionyl-leukotriene C4 [cytosol] + HCO3- [cytosol] <-> cholate [cytosol] + glutathionyl-leukotriene C4 [extracellular] + HCO3- [extracellular]
   Genes: SLC7A9 or SLCO1A2 or SLCO1B3
   Evidence: PMID 11076394, 11076396, 14579113

5. MAR01881
   cholate [extracellular] + HCO3- [cytosol] + S-glutathionyl-2-4-dinitrobenzene [cytosol] <-> cholate [cytosol] + HCO3- [extracellular] + S-glutathionyl-2-4-dinitrobenzene [extracellular]
   Genes: SLC7A9 or SLCO1A2 or SLCO1B3
   Evidence: PMID 11076394, 11076396, 14579113

6. MAR01882
   cholate [extracellular] + HCO3- [cytosol] + S-glutathionyl-ethacrynic acid [cytosol] <-> cholate [cytosol] + HCO3- [extracellular] + S-glutathionyl-ethacrynic acid [extracellular]
   Genes: SLC7A9 or SLCO1A2 or SLCO1B3
   Evidence: PMID 11076394, 11076396, 14579113

7. MAR01876
   glycocholate [extracellular] + GSH [cytosol] + HCO3- [cytosol] <-> glycocholate [cytosol] + GSH [extracellular] + HCO3- [extracellular]
   Genes: SLC7A9 or SLCO1A2 or SLCO1B3
   Evidence: PMID 11076394, 11076396, 14579113

8. MAR01868
   ATP [cytosol] + glycocholate [cytosol] + H2O [cytosol] -> ADP [cytosol] + glycocholate [extracellular] + H+ [cytosol] + Pi [cytosol]
   Genes: ABCB11 or ABCC3 or ABCC4 or SLC51A or SLC51B or ABCC11
   Evidence: PMID 12663868, 17404808, 11076396

9. MAR01862
   glycocholate [extracellular] + Na+ [extracellular] -> glycocholate [cytosol] + Na+ [cytosol]
   Genes: SLC10A1 or SLC10A2
   Evidence: PMID 15297262

10. MAR01883
   glutathionyl-leukotriene C4 [cytosol] + glycocholate [extracellular] + HCO3- [cytosol] <-> glutathionyl-leukotriene C4 [extracellular] + glycocholate [cytosol] + HCO3- [extracellular]
   Genes: SLC7A9 or SLCO1A2 or SLCO1B3
   Evidence: PMID 11076394, 11076396, 14579113

11. MAR01886
   chenodiol [extracellular] + glutathionyl-leukotriene C4 [cytosol] + HCO3- [cytosol] <-> chenodiol [cytosol] + glutathionyl-leukotriene C4 [extracellular] + HCO3- [extracellular]
   Genes: SLC7A9 or SLCO1A2 or SLCO1B3
   Evidence: PMID 11076394, 11076396, 14579113

12. MAR01853
   ATP [cytosol] + chenodiol [cytosol] + H2O [cytosol] -> ADP [cytosol] + chenodiol [extracellular] + H+ [cytosol] + Pi [cytosol]
   Genes: ABCC2 or ABCC1
   Evidence: PMID 14716480, 15209530, 15297262

13. MAR01864
   chenodiol [extracellular] + 2 Na+ [extracellular] -> chenodiol [cytosol] + 2 Na+ [cytosol]
   Genes: SLC10A1 or SLC10A2
   Evidence: PMID 11076396, 11819755, 17404808, 6384004

14. MAR01887
   chenodiol [extracellular] + HCO3- [cytosol] + S-glutathionyl-2-4-dinitrobenzene [cytosol] <-> chenodiol [cytosol] + HCO3- [extracellular] + S-glutathionyl-2-4-dinitrobenzene [extracellular]
   Genes: SLC7A9 or SLCO1A2 or SLCO1B3
   Evidence: PMID 11076394, 11076396, 14579113

15. MAR01888
   chenodiol [extracellular] + HCO3- [cytosol] + S-glutathionyl-ethacrynic acid [cytosol] <-> chenodiol [cytosol] + HCO3- [extracellular] + S-glutathionyl-ethacrynic acid [extracellular]
   Genes: SLC7A9 or SLCO1A2 or SLCO1B3
   Evidence: PMID 11076394, 11076396, 14579113

16. MAR01877
   GSH [cytosol] + HCO3- [cytosol] + taurocholate [extracellular] <-> GSH [extracellular] + HCO3- [extracellular] + taurocholate [cytosol]
   Genes: SLC7A9 or SLCO1A2 or SLCO1B3
   Evidence: PMID 11076394, 11076396, 14579113

17. MAR01879
   GSH [cytosol] + HCO3- [cytosol] + taurochenodeoxycholate [extracellular] <-> GSH [extracellular] + HCO3- [extracellular] + taurochenodeoxycholate [cytosol]
   Genes: SLC7A9 or SLCO1A2 or SLCO1B3
   Evidence: PMID 11076394, 11076396, 14579113

18. MAR01884
   glycocholate [extracellular] + HCO3- [cytosol] + S-glutathionyl-2-4-dinitrobenzene [cytosol] <-> glycocholate [cytosol] + HCO3- [extracellular] + S-glutathionyl-2-4-dinitrobenzene [extracellular]
   Genes: SLC7A9 or SLCO1A2 or SLCO1B3
   Evidence: PMID 11076394, 11076396, 14579113

19. MAR01885
   glycocholate [extracellular] + HCO3- [cytosol] + S-glutathionyl-ethacrynic acid [cytosol] <-> glycocholate [cytosol] + HCO3- [extracellular] + S-glutathionyl-ethacrynic acid [extracellular]
   Genes: SLC7A9 or SLCO1A2 or SLCO1B3
   Evidence: PMID 11076394, 11076396, 14579113

20. MAR01889
   glutathionyl-leukotriene C4 [cytosol] + HCO3- [cytosol] + taurocholate [extracellular] <-> glutathionyl-leukotriene C4 [extracellular] + HCO3- [extracellular] + taurocholate [cytosol]
   Genes: SLC7A9 or SLCO1A2 or SLCO1B3
   Evidence: PMID 11076394, 11076396, 14579113

21. MAR01892
   glutathionyl-leukotriene C4 [cytosol] + HCO3- [cytosol] + taurochenodeoxycholate [extracellular] <-> glutathionyl-leukotriene C4 [extracellular] + HCO3- [extracellular] + taurochenodeoxycholate [cytosol]
   Genes: SLC7A9 or SLCO1A2 or SLCO1B3
   Evidence: PMID 11076394, 11076396, 14579113

22. MAR01890
   HCO3- [cytosol] + S-glutathionyl-2-4-dinitrobenzene [cytosol] + taurocholate [extracellular] <-> HCO3- [extracellular] + S-glutathionyl-2-4-dinitrobenzene [extracellular] + taurocholate [cytosol]
   Genes: SLC7A9 or SLCO1A2 or SLCO1B3
   Evidence: PMID 11076394, 11076396, 14579113

23. MAR01891
   HCO3- [cytosol] + S-glutathionyl-ethacrynic acid [cytosol] + taurocholate [extracellular] <-> HCO3- [extracellular] + S-glutathionyl-ethacrynic acid [extracellular] + taurocholate [cytosol]
   Genes: SLC7A9 or SLCO1A2 or SLCO1B3
   Evidence: PMID 11076394, 11076396, 14579113

24. MAR01893
   HCO3- [cytosol] + S-glutathionyl-2-4-dinitrobenzene [cytosol] + taurochenodeoxycholate [extracellular] <-> HCO3- [extracellular] + S-glutathionyl-2-4-dinitrobenzene [extracellular] + taurochenodeoxycholate [cytosol]
   Genes: SLC7A9 or SLCO1A2 or SLCO1B3
   Evidence: PMID 11076394, 11076396, 14579113

25. MAR01894
   HCO3- [cytosol] + S-glutathionyl-ethacrynic acid [cytosol] + taurochenodeoxycholate [extracellular] <-> HCO3- [extracellular] + S-glutathionyl-ethacrynic acid [extracellular] + taurochenodeoxycholate [cytosol]
   Genes: SLC7A9 or SLCO1A2 or SLCO1B3
   Evidence: PMID 11076394, 11076396, 14579113

26. MAR01872
   ATP [cytosol] + H2O [cytosol] + taurochenodeoxycholate [cytosol] -> ADP [cytosol] + H+ [cytosol] + Pi [cytosol] + taurochenodeoxycholate [extracellular]
   Genes: ABCB11 or ABCC1 or ABCC3 or ABCC4 or SLC51A or SLC51B
   Evidence: PMID 12663868, 17404808, 11076396

27. MAR01866
   2 Na+ [extracellular] + taurochenodeoxycholate [extracellular] -> 2 Na+ [cytosol] + taurochenodeoxycholate [cytosol]
   Genes: SLC10A1 or SLC10A2
   Evidence: PMID 11076396, 11819755, 17404808, 6384004

28. MAR01870
   ATP [cytosol] + H2O [cytosol] + taurocholate [cytosol] -> ADP [cytosol] + H+ [cytosol] + Pi [cytosol] + taurocholate [extracellular]
   Genes: ABCB11 or ABCC3 or ABCC4 or SLC51A or SLC51B or ABCC11
   Evidence: PMID 12663868, 17404808, 11076396

29. MAR01865
   2 Na+ [extracellular] + taurocholate [extracellular] -> 2 Na+ [cytosol] + taurocholate [cytosol]
   Genes: SLC10A1 or SLC10A2
   Evidence: PMID 11076396, 11819755, 17404808, 6384004

30. MAR01863
   glycocholate [extracellular] + 2 Na+ [extracellular] -> glycocholate [cytosol] + 2 Na+ [cytosol]
   Genes: SLC10A1 or SLC10A2
   Evidence: PMID 11076396, 11819755, 17404808, 6384004

31. MAR01896
   ATP [cytosol] + bilirubin-bisglucuronoside [cytosol] + H2O [cytosol] -> ADP [cytosol] + bilirubin-bisglucuronoside [extracellular] + H+ [cytosol] + Pi [cytosol]
   Genes: ABCC2 or ABCC1 or ABCC3
   Evidence: PMID 16983557, 16847695

32. MAR01867
   glycochenodeoxycholate [extracellular] + 2 Na+ [extracellular] -> glycochenodeoxycholate [cytosol] + 2 Na+ [cytosol]
   Genes: SLC10A1 or SLC10A2
   Evidence: PMID 11076396, 11819755, 17404808, 6384004

33. MAR01874
   ATP [cytosol] + glycochenodeoxycholate [cytosol] + H2O [cytosol] -> ADP [cytosol] + glycochenodeoxycholate [extracellular] + H+ [cytosol] + Pi [cytosol]
   Genes: ABCB11 or ABCC3 or ABCC4 or SLC51A or SLC51B
   Evidence: PMID 12663868, 17404808, 11076396